One subsystem of Skeletal Muscle ['T3(81360)'] (ACabbia/tissueModels-distance), a genome-scale metabolic model of an organism or community that the file does not name: 5 reactions and 1 gene.
The model file names no subsystems; reactions are grouped by the subsystem or pathway that their identifiers have in BiGG, VMH, KEGG or MetaCyc, so a group may be only a fragment of its pathway.

1. RN0021
   Benzo[a]pyrene-2,3-oxide + water <=> Benzo[a]pyrene-2,3-diol  (endoplasmic reticulum)
   Genes: HGNC:3401

2. RN0022
   Benzo[a]pyrene-4,5-oxide + water <=> Benzo[a]pyrene-4,5-diol  (endoplasmic reticulum)
   Genes: HGNC:3401

3. RN0023
   Benzo[a]pyrene-9,10-oxide + water <=> Benzo[a]pyrene-9,10-diol  (endoplasmic reticulum)
   Genes: HGNC:3401

4. RN0028
   7,12-Dimethylbenz[a]anthracene-3,4-oxide + water <=> 7,12-Dimethylbenz[a]anthracene-3,4-diol  (endoplasmic reticulum)
   Genes: HGNC:3401

5. RN0031
   Dibenzo[a,l]pyrene-11,12-epoxide + water <=> Dibenzo[a,l]pyrene-11,12-diol  (endoplasmic reticulum)
   Genes: HGNC:3401

Subsystem: Xenobiotics metabolism